Pentose Phosphate Pathway in Zymomonas mobilis subsp. mobilis ZM4 = ATCC 31821
Subsystem of Zm_model_april_27_anaerobic_GF_2026 (nnguyen3/Zmobilis-OptKnock), a genome-scale metabolic model of Zymomonas mobilis subsp. mobilis ZM4 = ATCC 31821. It holds 10 reactions and 10 genes.

1. Glucose 6-phosphate dehydrogenase, EC 1.1.1.363, 1.1.1.49
   Nicotinamide adenine dinucleotide phosphate + D-Glucose 6-phosphate <-> H+ + 6-phospho-D-glucono-1,5-lactone + Nicotinamide adenine dinucleotide phosphate - reduced  (cytosol)
   Genes: ZMO1_ZMO0367

2. 6-phosphogluconolactonase, EC 3.1.1.31
   H2O + 6-phospho-D-glucono-1,5-lactone -> H+ + 6-Phospho-D-gluconate  (cytosol)
   Genes: ZMO1_ZMO1478

3. 6-phosphogluconate dehydratase, EC 4.2.1.12
   6-Phospho-D-gluconate -> H2O + 2-Dehydro-3-deoxy-D-gluconate 6-phosphate  (cytosol)
   Genes: ZMO1_ZMO0368 or ZMO1_ZMO1792

4. 2-dehydro-3-deoxy-phosphogluconate aldolase, EC 4.1.2.14, 4.1.2.55
   2-Dehydro-3-deoxy-D-gluconate 6-phosphate -> Glyceraldehyde 3-phosphate + Pyruvate  (cytosol)
   Genes: ZMO1_ZMO0997

5. Transketolase, EC 2.2.1.1
   Alpha-D-Ribose 5-phosphate + D-Xylulose 5-phosphate <-> Glyceraldehyde 3-phosphate + Sedoheptulose 7-phosphate  (cytosol)
   Genes: ZMO1_ZMO0176 or ZMO1_ZMO0176

6. Transketolase, EC 2.2.1.1
   D-Xylulose 5-phosphate + D-Erythrose 4-phosphate <-> Glyceraldehyde 3-phosphate + D-Fructose 6-phosphate  (cytosol)
   Genes: ZMO1_ZMO0176 or ZMO1_ZMO0176

7. Phosphofructokinase (s7p), EC 2.7.1, 2.7.1.11
   ATP + Sedoheptulose 7-phosphate -> H+ + Sedoheptulose 1,7-bisphosphate + ADP  (cytosol)
   Genes: ZMO1_ZMO1228 or ZMO1_ZMO1264

8. Sedoheptulose 1,7-bisphosphate D-glyceraldehyde-3-phosphate-lyase, EC 4.1.2, 4.1.2.13
   Sedoheptulose 1,7-bisphosphate <-> Dihydroxyacetone phosphate + D-Erythrose 4-phosphate  (cytosol)

9. Ribose-5-phosphate isomerase, EC 5.3.1.6
   Alpha-D-Ribose 5-phosphate <-> D-Ribulose 5-phosphate  (cytosol)
   Genes: ZMO1_ZMO1200

10. Ribulose 5-phosphate 3-epimerase, EC 5.1.3.1
   D-Ribulose 5-phosphate <-> D-Xylulose 5-phosphate  (cytosol)
   Genes: ZMO1_ZMO0018

Genes: ZMO1_ZMO1228, ZMO1_ZMO1264, ZMO1_ZMO0997, ZMO1_ZMO1478, ZMO1_ZMO0018, ZMO1_ZMO0176, ZMO1_ZMO0368, ZMO1_ZMO1792, ZMO1_ZMO0367, ZMO1_ZMO1200